EMBL GEMs Microvirga massiliensis JC119: Fatty Acid Metabolism
Organism: Microvirga massiliensis JC119
3 reactions and 1 gene.
The model file names no subsystems; reactions are grouped by the subsystem or pathway that their identifiers have in BiGG, VMH, KEGG or MetaCyc, so a group may be only a fragment of its pathway.

1. Fatty acid synthase  n C140, EC 2.3.1.85
   Dodecanoate (n-C12:0) + 3 H+ + Malonyl-CoA + 2 NADPH -> CO2 + CoA + H2O + 2 NADP+ + Tetradecanoate (n-C14:0)  (cytosol)
   Genes: WP_046866018.1

2. PLIPA1E160, EC 3.1.1.32
   H2O + Phosphatidylethanolamine (dihexadecanoyl, n-C16:0) -> 2-Acyl-sn-glycero-3-phosphoethanolamine (n-C16:0) + H+ + Hexadecanoate (n-C16:0)  (cytosol)

3. PLIPA1E180, EC 3.1.1.32
   H2O + Phosphatidylethanolamine (dioctadecanoyl, n-C18:0) -> 2-Acyl-sn-glycero-3-phosphoethanolamine (n-C18:0) + H+ + Octadecanoate (n-C18:0)  (cytosol)